Organism: Acinetobacter baumannii AB0057
Category: Metabolite Pathway / Metabolic
Propagated by homology from SMP0000942

## Summary
The sulfur metabolism pathway starts in three possible ways. The first is the uptake of sulfate through an active transport reaction via a sulfate transport system containing an ATP-binding protein which hydrolyses ATP. Sulfate is converted by the sulfate adenylyltransferase enzymatic complex to adenosine phosphosulfate through the addition of adenine from a molecule of ATP, along with one phosphate group. Adenosine phosphosulfate is further converted to phoaphoadenosine phosphosulfate through an ATP hydrolysis and dehydrogenation reaction by the adenylyl-sulfate kinase. Phoaphoadenosine phosphosulfate is finally dehydrogenated and converted to sulfite by phosphoadenosine phosphosulfate reductase. This reaction requires magnesium, and adenosine 3',5'-diphosphate is the bi-product. A thioredoxin is also oxidized. Sulfite can also be produced from the dehydrogenation of cyanide along with the conversion of thiosulfate to thiocyanate by the thiosulfate sulfurtransferase enzymatic complex. Sulfite next undergoes a series of reactions that lead to the production of pyruvic acid, which is a precursor for pathways such as gluconeogenesis. The first reaction in this series is the conversion of sulfite to hydrogen sulfide through hygrogenation and the deoxygenation of sulfite to form a water molecule. The reaction is catalyzed by the sulfite reductase [NADPH] flavoprotein alpha and beta components. Siroheme, 4Fe-4S, flavin mononucleotide, and FAD function as cofactors or prosthetic groups. Hydrogen sulfide next undergoes dehydrogenation in a reversible reaction to form L-Cysteine and acetic acid, via the cysteine synthase complex and the coenzyme pyridoxal 5'-phosphate. L-Cysteine is dehydrogenated and converted to 2-aminoacrylic acid (a bronsted acid) and hydrogen sulfide(which may be reused) by a larger enzymatic complex composed of cysteine synthase A/B, protein malY, cystathionine-β-lyase, and tryptophanase, along with the coenzyme pyridoxal 5'-phosphate. 2-aminoacrylic acid isomerizes to 2-iminopropanoate, which along with a water molecule and a hydrogen ion is lastly converted to pyruvic acid and ammonium in a spontaneous fashion. The second possible initial starting point for sulfur metabolism is the import of taurine(an alternate sulfur source) into the cytoplasm via the taurine ABC transporter complex. Taurine, oxoglutaric acid, and oxygen are converted to sulfite by the alpha-ketoglutarate-dependent taurine dioxygenase. Carbon dioxide, succinic acid, and aminoacetaldehyde are bi-products of this reaction. Sulfite next enters pyruvic acid synthesis as already described. The third variant of sulfur metabolism starts with the import of an alkyl sulfate, in this case 1-butanesulfonate, into the cytoplasm via an aliphatic sulfonate ABC transporter complex which hydrolyses ATP. 1-butanesulfonate is dehydrogenated and along with oxygen is converted to sulfite and betaine aldehyde by the FMNH2-dependent alkanesulfonate monooxygenase enzyme. Water and flavin mononucleotide(which is used in a subsequent reaction as a prosthetic group) are also produced. Sulfite is next converted to pyruvic acid by the process already described.

Pathway: Sulfur Metabolism (Ethanesulfonate) (SMP0420156)